One subsystem of Gut microbiome atlas model msp_0373, a genome-scale metabolic model of [Clostridium] sp. 2789STDY5608884 (metagenomic species pangenome msp_0373): 6 reactions.
The model file names no subsystems; reactions are grouped by the subsystem or pathway that their identifiers have in BiGG, VMH, KEGG or MetaCyc, so a group may be only a fragment of its pathway.

reaction | equation | compartment | EC | gene rule | PMID
Selenomethionine methanethiol-lyase (deaminating) | H2O + Selenomethionine <=> NH3 + 2-Oxobutyrate + Methaneselenol | cytosol | 4.4.1.11 | - | -
ATP:sulfate adenylyltransferase | ATP + Selenate <=> PPi + Adenylylselenate | cytosol | 2.7.7.4 | - | -
O-Succinyl-L-homoserine succinate-lyase (adding cysteine) | Selenocysteine + O-Succinylhomoserine <=> Succinate + H+ + Selenocystathionine | cytosol | 2.5.1.48 | - | -
Selenocystathionine L-homocysteine-lyase (deaminating) | H2O + Selenocystathionine => NH3 + Pyruvate + Selenohomocysteine | cytosol | 4.4.1.8 | - | -
O-Phosphorylhomoserine succinate-lyase (adding cysteine) | Selenocysteine + O-Phosphorylhomoserine <=> Phosphate + H+ + Selenocystathionine | cytosol | 2.5.1.48 | - | -
Hydrogen selenide:NADP+ oxidoreductase | 3 NADPH + 3 H+ + Selenite => 3 H2O + 3 NADP + Selenide | cytosol | 1.8.1.- | - | -

Subsystem: Selenocompound metabolism